AGORA2 Campylobacter jejuni subsp jejuni LMG 23357: Exchange/demand reaction
Organism: Campylobacter jejuni subsp jejuni LMG 23357
129 reactions and 105 genes.

1. Demand for ATP, Cytosolic
   ATP + Water → ADP + proton + hydrogenphosphate  (cytosol)

2. DNA replication
   → DNA replication  (cytosol)
   Genes: (WP_002880737.1 or CJE133_RS05190) and CJE133_RS02345 and CJE133_RS01450 and unknown genes and (WP_002860825.1 or CJE133_RS04575) and unknown gene and (WP_002881756.1 or CJE133_RS00835) and unknown genes and (WP_002880798.1 or CJE133_RS04975) and WP_004305825.1 and CJE133_RS02350 and unknown genes and CJE133_RS07775 and CJE133_RS08210 and unknown gene and CJE133_RS07610 and (CJE133_RS02355 or WP_002881346.1) and unknown genes

3. Protein biosynthesis
   → Protein biosynthesis  (cytosol)
   Genes: CJE133_RS04315 and CJE133_RS01310 and CJE133_RS04500 and CJE133_RS02845 and CJE133_RS08600 and CJE133_RS04970 and CJE133_RS01670 and CJE133_RS04520 and CJE133_RS04525 and CJE133_RS08525 and CJE133_RS04815 and CJE133_RS04540 and CJE133_RS04495 and CJE133_RS05495 and CJE133_RS04465 and (CJE133_RS07305 or WP_002880428.1) and CJE133_RS08340 and CJE133_RS03300 and CJE133_RS08510 and CJE133_RS07180 and CJE133_RS04475 and CJE133_RS04535 and CJE133_RS04515 and CJE133_RS02410 and CJE133_RS05505 and CJE133_RS02250 and CJE133_RS01520 and CJE133_RS05500 and CJE133_RS03510 and unknown gene and CJE133_RS04505 and CJE133_RS04980 and CJE133_RS05530 and CJE133_RS04875 and CJE133_RS03190 and CJE133_RS05425 and unknown gene and CJE133_RS04550 and CJE133_RS08500 and CJE133_RS04175 and CJE133_RS04060 and CJE133_RS02255 and CJE133_RS04800 and CJE133_RS01115 and CJE133_RS04545 and CJE133_RS07650 and CJE133_RS00965 and CJE133_RS04510 and CJE133_RS04555 and CJE133_RS06490 and CJE133_RS04470 and CJE133_RS07680 and unknown gene and CJE133_RS08245 and CJE133_RS04560 and CJE133_RS02495 and CJE133_RS08515 and CJE133_RS07175 and CJE133_RS06855 and CJE133_RS04485 and CJE133_RS03185 and (WP_002881381.1 or CJE133_RS02235) and CJE133_RS07950 and CJE133_RS04490 and CJE133_RS06325 and CJE133_RS05835 and CJE133_RS08505 and CJE133_RS08335 and CJE133_RS04530 and CJE133_RS05035 and CJE133_RS05655 and CJE133_RS07630 and CJE133_RS04480 and CJE133_RS07855 and CJE133_RS05025 and CJE133_RS04170 and CJE133_RS05420

4. RNA transcription
   → RNA transcription  (cytosol)
   Genes: unknown genes and CJE133_RS05605 and CJE133_RS07635 and unknown gene and CJE133_RS01045 and CJE133_RS00850 and (WP_004305698.1 or CJE133_RS06110) and CJE133_RS02395 and CJE133_RS05485 and CJE133_RS05490 and CJE133_RS08520 and (WP_002881666.1 or CJE133_RS01315)

Boundary reactions, cytosol, leaves the system: 4-Hydroxy-benzyl alcohol; 5-deoxyribose; 5-Methylthio-D-ribose; S-Adenosyl-4-methylthio-2-oxobutanoate; Sodium; Biotin; 5-Deoxyadenosine; L-homocysteine; [ThiS protein].

Boundary reactions, cytosol, both ways: 4,5-dihydroxy-2,3-pentanedione; Produced biomass; Sulfur; Thiocarboxy-[ThiS protein].

Boundary reactions, extracellular space, both ways: 2-Dehydro-3-deoxy-D-gluconate; 2-Demethylmenaquinone 8; 7-Aminoclonazepam; chenodeoxycholate; Acetate; Adenine; 2-Oxoglutarate; L-alanyl-L-aspartate; L-alanyl-L-glutamine; L-alanyl-L-glutamate; L-alanylglycine; L-alanyl-L-histidine; L-alanyl-L-leucine; L-alanyl-L-threonine; 7-Amino Nitrozepam; L-asparagine; arsenite; arsenate; L-aspartate; benzoate; Benzamide; calcium(2+); Cadmium; L-cysteinylglycine; Chloramphenicol; Cholate; Citrate; Chloride; Carbon dioxide; Co2+; Cu2+; L-cysteine; Clonazepam; deoxycholic acid; laurate; glycochenodeoxycholate; Dimethyl sulfide; Dimethyl sulfoxide; Fe2+; Fe3+; Ferrichrome; Fumarate; D-Galactose; glycolaldehyde; glycocholate; D-glucose; L-glutamate; Glycine; Glycyl-L-asparagine; Glycyl-L-aspartate; Gly-Cys; Glycyl-L-glutamine; Glycyl-L-glutamate; Glycylleucine; Glycyl-L-methionine; Glycylphenylalanine; Glycylproline; Glycyl-L-tyrosine; proton; Water; Hg2+; L-isoleucine; potassium; D-lactate; L-lactate; L-leucine; L-lysine; L-malate; methanol; D-Methionine; L-methionine; L-methionyl-L-alanine; L-methionine-R-sulfoxide; L-Methionine Sulfoxide; magnesium; Mn2+; Menaquinone 8; Sodium; Nicotinate; Nicotinamide; Nitrosochloramphenicol; Ammonium; NMN; Nitrite; Nitrate; Nitrazepam, Benzalin, Neozepam; O2; oxalate(2-); Lead; p-Cresol; Protoheme; hydrogenphosphate; Pimelate; (R)-Pantothenate; Diphosphate; L-proline; Pyruvate; Riboflavin; L-serine; sulfate; Spermidine; Succinate; Taurine; taurocholate; taurochenodeoxycholate; Taurodeoxycholic acid; Thiamin monophosphate; trimethylamine; Trimethylamine N-oxide; tetradecanoate (n-C14:0); L-valine; Zinc.

Genes: WP_002880737.1, CJE133_RS05190, CJE133_RS02345, CJE133_RS01450, WP_002860825.1, CJE133_RS04575, WP_002881756.1, CJE133_RS00835, WP_002880798.1, CJE133_RS04975, WP_004305825.1, CJE133_RS02350, CJE133_RS07775, CJE133_RS08210, CJE133_RS07610, CJE133_RS02355, WP_002881346.1, CJE133_RS04315, CJE133_RS01310, CJE133_RS04500, CJE133_RS02845, CJE133_RS08600, CJE133_RS04970, CJE133_RS01670, CJE133_RS04520, CJE133_RS04525, CJE133_RS08525, CJE133_RS04815, CJE133_RS04540, CJE133_RS04495, CJE133_RS05495, CJE133_RS04465, CJE133_RS07305, WP_002880428.1, CJE133_RS08340, CJE133_RS03300, CJE133_RS08510, CJE133_RS07180, CJE133_RS04475, CJE133_RS04535, CJE133_RS04515, CJE133_RS02410, CJE133_RS05505, CJE133_RS02250, CJE133_RS01520, CJE133_RS05500, CJE133_RS03510, CJE133_RS04505, CJE133_RS04980, CJE133_RS05530, CJE133_RS04875, CJE133_RS03190, CJE133_RS05425, CJE133_RS04550, CJE133_RS08500, CJE133_RS04175, CJE133_RS04060, CJE133_RS02255, CJE133_RS04800, CJE133_RS01115, CJE133_RS04545, CJE133_RS07650, CJE133_RS00965, CJE133_RS04510, CJE133_RS04555, CJE133_RS06490, CJE133_RS04470, CJE133_RS07680, CJE133_RS08245, CJE133_RS04560, CJE133_RS02495, CJE133_RS08515, CJE133_RS07175, CJE133_RS06855, CJE133_RS04485, CJE133_RS03185, WP_002881381.1, CJE133_RS02235, CJE133_RS07950, CJE133_RS04490, CJE133_RS06325, CJE133_RS05835, CJE133_RS08505, CJE133_RS08335, CJE133_RS04530, CJE133_RS05035, CJE133_RS05655, CJE133_RS07630, CJE133_RS04480, CJE133_RS07855, CJE133_RS05025, CJE133_RS04170, CJE133_RS05420, CJE133_RS05605, CJE133_RS07635, CJE133_RS01045, CJE133_RS00850, WP_004305698.1, CJE133_RS06110, CJE133_RS02395, CJE133_RS05485, CJE133_RS05490, CJE133_RS08520, WP_002881666.1, CJE133_RS01315